Exchange and demand reactions in Rothia dentocariosa
Subsystem of 2047.689 (emmamglass/PATHGENN), a genome-scale metabolic model of Rothia dentocariosa. It holds 48 reactions.

Boundary reactions, extracellular, both ways: L-Phenylalanine; Mn2+; L-Valine; Pyridoxol; K+; D-Fructose; Na+; Sulfate; L-Asparagine; Citrate; BIOT; Phosphate; Mg; L-Tryptophan; L-Alanine; Ca2+; L-Leucine; Co2+; Deoxyuridine; Folate; Riboflavin; PAN; Thiamin; Cl-; L-Methionine; L-Histidine; Inosine; L-Tyrosine; Nicotinamide; L-Cysteine; Citrulline; Oxaloacetate; L-Proline; Adenosine; Fe2+; H+; H2O; L-Arginine; L-Aspartate; L-Glutamine; L-Glutamate; Glycine; L-Isoleucine; L-Lysine; L-Serine; L-Threonine; D-Glucose.

Boundary reactions, cytosol, leaves the system: Biomass.